bin4.mdl (vicru93/Community-scale-metabolic-modelling-in-AD): Cell Envelope Biosynthesis
Organism: an organism or community that the file does not name
6 reactions and 4 genes.
The model file names no subsystems; reactions are grouped by the subsystem or pathway that their identifiers have in BiGG, VMH, KEGG or MetaCyc, so a group may be only a fragment of its pathway.

- ATP + ACP + hexadecenoate => PPi + AMP + 2 H+ + Hexadecenoyl-ACP in the cytosol. acyl-[acyl-carrier-protein] synthetase  (n-C16:1) (EC 6.2.1.20), encoded by bin4.fa_assembly.RAST.CDS.313_mRNA and bin4.fa_assembly.RAST.CDS.313.
- (R)-3-hydroxy-cis-dodec-5-enoyl-[acyl-carrier protein] <=> H2O + trans-3-cis-5-dodecenoyl-[acyl-carrier protein] in the cytosol. 3-hydroxyacyl-[acyl-carrier-protein] dehydratase (n-C12:1) (EC 4.2.1.61), encoded by bin4.fa_assembly.RAST.CDS.358 and bin4.fa_assembly.RAST.CDS.358_mRNA.
- ATP + ddca + ACP => PPi + AMP + H+ + Dodecanoyl-ACP in the cytosol. laurate-[acyl-carrier-protein] ligase (EC 6.2.1.20), encoded by bin4.fa_assembly.RAST.CDS.313_mRNA and bin4.fa_assembly.RAST.CDS.313.
- R-3-Hydroxyoctadecanoyl-acyl-carrierprotein- <=> H2O + trans-octadec-2-enoyl-[acyl-carrier protein] in the cytosol. 3-hydroxyacyl-[acyl-carrier-protein] dehydratase (n-C18:0) (EC 4.2.1.61), encoded by bin4.fa_assembly.RAST.CDS.358 and bin4.fa_assembly.RAST.CDS.358_mRNA.
- ATP + ACP + tetradecenoate => PPi + AMP + 2 H+ + Tetradecenoyl-ACP in the cytosol. acyl-[acyl-carrier-protein] synthetase  (n-C14:1) (EC 6.2.1.20), encoded by bin4.fa_assembly.RAST.CDS.313_mRNA and bin4.fa_assembly.RAST.CDS.313.
- (R)-3-hydroxy-cis-myristol-7-eoyl-[acyl-carrier protein] <=> H2O + trans-3-cis-7-myristoleoyl-[acyl-carrier protein] in the cytosol. 3-hydroxyacyl-[acyl-carrier-protein] dehydratase (n-C14:1) (EC 4.2.1.61), encoded by bin4.fa_assembly.RAST.CDS.358 and bin4.fa_assembly.RAST.CDS.358_mRNA.

Genes: bin4.fa_assembly.RAST.CDS.313_mRNA, bin4.fa_assembly.RAST.CDS.313, bin4.fa_assembly.RAST.CDS.358, bin4.fa_assembly.RAST.CDS.358_mRNA